# Biosynthesis of nucleotide sugars - Burkholderia thailandensis E444
KEGG pathway btj01250
Organism: Burkholderia thailandensis E444 (Prokaryotes > Bacteria > Betaproteobacteria > Burkholderia)
Derived from the reference map by orthology, which does not show that the pathway is active here.
Class: Pathway map

## UDP-MurNAc biosynthesis, Fru-6P => UDP-MurNAc (module M00995, complete in this genome)
1. D-Fructose 6-phosphate => D-Glucosamine 6-phosphate. L-Glutamine + D-Fructose 6-phosphate <=> L-Glutamate + D-Glucosamine 6-phosphate (R00768, EC 2.6.1.16). Catalysed by glutamine---fructose-6-phosphate transaminase (isomerizing): BTJ_2017, glmS (BTJ_2173), glmS (BTJ_4678).
2. D-Glucosamine 6-phosphate => alpha-D-Glucosamine 1-phosphate. alpha-D-Glucosamine 1-phosphate <=> D-Glucosamine 6-phosphate (R02060, EC 5.4.2.10). Catalysed by phosphoglucosamine mutase: glmM (BTJ_1188).
3. alpha-D-Glucosamine 1-phosphate => N-Acetyl-alpha-D-glucosamine 1-phosphate. Acetyl-CoA + alpha-D-Glucosamine 1-phosphate <=> CoA + N-Acetyl-alpha-D-glucosamine 1-phosphate (R05332, EC 2.3.1.157). Catalysed by bifunctional UDP-N-acetylglucosamine pyrophosphorylase / glucosamine-1-phosphate N-acetyltransferase: glmU (BTJ_2172).
4. N-Acetyl-alpha-D-glucosamine 1-phosphate => UDP-N-acetyl-alpha-D-glucosamine. UTP + N-Acetyl-alpha-D-glucosamine 1-phosphate <=> Diphosphate + UDP-N-acetyl-alpha-D-glucosamine (R00416, EC 2.7.7.23). Catalysed by bifunctional UDP-N-acetylglucosamine pyrophosphorylase / glucosamine-1-phosphate N-acetyltransferase: glmU.
5. UDP-N-acetyl-alpha-D-glucosamine => UDP-N-acetyl-3-(1-carboxyvinyl)-D-glucosamine. Phosphoenolpyruvate + UDP-N-acetyl-alpha-D-glucosamine <=> UDP-N-acetyl-3-(1-carboxyvinyl)-D-glucosamine + Orthophosphate (R00660, EC 2.5.1.7). Catalysed by UDP-N-acetylglucosamine 1-carboxyvinyltransferase: murA (BTJ_2767), BTJ_5636.
6. UDP-N-acetyl-3-(1-carboxyvinyl)-D-glucosamine => UDP-N-acetylmuramate. UDP-N-acetylmuramate + NAD+ <=> UDP-N-acetyl-3-(1-carboxyvinyl)-D-glucosamine + NADH + H+ (R03191, EC 1.3.1.98). Catalysed by UDP-N-acetylmuramate dehydrogenase: murB (BTJ_1691). Alternatively: UDP-N-acetylmuramate + NADP+ <=> UDP-N-acetyl-3-(1-carboxyvinyl)-D-glucosamine + NADPH + H+ (R03192, EC 1.3.1.98). Catalysed by UDP-N-acetylmuramate dehydrogenase: murB.

## ADP-LDmanHep biosynthesis, sedoheptulose-7P => ADP-LDmanHep (module M00064, complete in this genome)
1. Sedoheptulose 7-phosphate <=> D-glycero-beta-D-manno-Heptose 7-phosphate (R05645, EC 5.3.1.28). Catalysed by D-sedoheptulose 7-phosphate isomerase: gmhA (BTJ_2608).
2. D-glycero-beta-D-manno-Heptose 7-phosphate => D-glycero-beta-D-manno-Heptose 1,7-bisphosphate. ATP + D-glycero-beta-D-manno-Heptose 7-phosphate <=> ADP + D-glycero-beta-D-manno-Heptose 1,7-bisphosphate (R05646, EC 2.7.1.167). Catalysed by D-glycero-beta-D-manno-heptose-7-phosphate kinase: rfaE (BTJ_39).
3. D-glycero-beta-D-manno-Heptose 1,7-bisphosphate => D-glycero-beta-D-manno-Heptose 1-phosphate. D-glycero-beta-D-manno-Heptose 1,7-bisphosphate + H2O <=> D-glycero-beta-D-manno-Heptose 1-phosphate + Orthophosphate (R05647, EC 3.1.3.82). Catalysed by D-glycero-D-manno-heptose 1,7-bisphosphate phosphatase: BTJ_1881.
4. D-glycero-beta-D-manno-Heptose 1-phosphate => ADP-D-glycero-beta-D-manno-heptose. ATP + D-glycero-beta-D-manno-Heptose 1-phosphate <=> Diphosphate + ADP-D-glycero-beta-D-manno-heptose (R05644, EC 2.7.7.70). Catalysed by D-glycero-beta-D-manno-heptose 1-phosphate adenylyltransferase: rfaE (BTJ_2097).
5. ADP-D-glycero-beta-D-manno-heptose <=> ADP-L-glycero-beta-D-manno-heptose (R05176, EC 5.1.3.20). Catalysed by ADP-L-glycero-D-manno-heptose 6-epimerase: rfaD (BTJ_40).

## GDP-D-Rha4N biosynthesis, Fru-6P => GDP-D-Rha4N (module M01006, complete in this genome)
1. D-Fructose 6-phosphate <=> D-Mannose 6-phosphate. D-Mannose 6-phosphate <=> D-Fructose 6-phosphate (R00772, EC 5.3.1.8). Catalysed by mannose-1-phosphate guanylyltransferase / mannose-6-phosphate isomerase: BTJ_1941, BTJ_3085, BTJ_4868.
2. D-Mannose 6-phosphate <=> D-Mannose 1-phosphate (R01818, EC 5.4.2.8). Catalysed by phosphomannomutase / phosphoglucomutase: BTJ_3232.
3. D-Mannose 1-phosphate => GDP-mannose. GTP + D-Mannose 1-phosphate <=> Diphosphate + GDP-mannose (R00885, EC 2.7.7.13). Catalysed by mannose-1-phosphate guanylyltransferase / mannose-6-phosphate isomerase: BTJ_1941, BTJ_3085, BTJ_4868.
4. GDP-mannose => GDP-4-dehydro-6-deoxy-D-mannose. GDP-mannose <=> GDP-4-dehydro-6-deoxy-D-mannose + H2O (R00888, EC 4.2.1.47). Catalysed by GDPmannose 4,6-dehydratase: gmd (BTJ_3092), gmd (BTJ_5014).
5. GDP-4-dehydro-6-deoxy-D-mannose => GDP-4-amino-4,6-dideoxy-alpha-D-mannose. GDP-4-amino-4,6-dideoxy-alpha-D-mannose + 2-Oxoglutarate <=> GDP-4-dehydro-6-deoxy-D-mannose + L-Glutamate (R10460, EC 2.6.1.102). Catalysed by perosamine synthetase: BTJ_3894.

## CMP-KDO biosynthesis, ribulose-5P => CMP-KDO (module M00063, complete in this genome)
1. D-Ribulose 5-phosphate => D-Arabinose 5-phosphate. D-Arabinose 5-phosphate <=> D-Ribulose 5-phosphate (R01530, EC 5.3.1.13). Catalysed by arabinose-5-phosphate isomerase: BTJ_1974, BTJ_3123.
2. D-Arabinose 5-phosphate => 3-Deoxy-D-manno-octulosonate 8-phosphate. 3-Deoxy-D-manno-octulosonate 8-phosphate + Orthophosphate <=> Phosphoenolpyruvate + D-Arabinose 5-phosphate + H2O (R03254, EC 2.5.1.55). Catalysed by 2-dehydro-3-deoxyphosphooctonate aldolase (KDO 8-P synthase): kdsA (BTJ_298), kdsA (BTJ_3121).
3. 3-Deoxy-D-manno-octulosonate 8-phosphate => 3-Deoxy-D-manno-octulosonate. 3-Deoxy-D-manno-octulosonate 8-phosphate + H2O <=> 3-Deoxy-D-manno-octulosonate + Orthophosphate (R03350, EC 3.1.3.45). Catalysed by 3-deoxy-D-manno-octulosonate 8-phosphate phosphatase (KDO 8-P phosphatase): BTJ_1975, BTJ_3122.
4. 3-Deoxy-D-manno-octulosonate => CMP-3-deoxy-D-manno-octulosonate. CTP + 3-Deoxy-D-manno-octulosonate <=> Diphosphate + CMP-3-deoxy-D-manno-octulosonate (R03351, EC 2.7.7.38). Catalysed by 3-deoxy-manno-octulosonate cytidylyltransferase (CMP-KDO synthetase): kdsB (BTJ_1683).

## dTDP-L-Rha biosynthesis, Glc-1P => dTDP-L-Rha (module M00793, complete in this genome)
1. D-Glucose 1-phosphate => dTDP-glucose. dTTP + D-Glucose 1-phosphate <=> Diphosphate + dTDP-glucose (R02328, EC 2.7.7.24). Catalysed by glucose-1-phosphate thymidylyltransferase: rfbA (BTJ_3213).
2. dTDP-glucose => dTDP-4-oxo-6-deoxy-D-glucose. dTDP-glucose <=> dTDP-4-oxo-6-deoxy-D-glucose + H2O (R06513, EC 4.2.1.46). Catalysed by dTDP-glucose 4,6-dehydratase: rfbB (BTJ_3212).
3. dTDP-4-oxo-6-deoxy-D-glucose <=> dTDP-4-dehydro-beta-L-rhamnose (R06514, EC 5.1.3.13). Catalysed by dTDP-4-dehydrorhamnose 3,5-epimerase: rfbC (BTJ_3214).
4. dTDP-4-dehydro-beta-L-rhamnose => dTDP-L-rhamnose. dTDP-L-rhamnose + NADP+ <=> dTDP-4-dehydro-beta-L-rhamnose + NADPH + H+ (R02777, EC 1.1.1.133). Catalysed by dTDP-4-dehydrorhamnose reductase: rfbD (BTJ_3215).

## UDP-MurNAc biosynthesis, anhMurNAc => UDP-MurNAc (module M00996, complete in this genome)
1. 1,6-Anhydro-N-acetyl-beta-muramate => N-Acetylmuramic acid 6-phosphate. ATP + 1,6-Anhydro-N-acetyl-beta-muramate + H2O <=> ADP + N-Acetylmuramic acid 6-phosphate (R12755, EC 2.7.1.170). Catalysed by anhydro-N-acetylmuramic acid kinase: anmK (BTJ_3002).
2. N-Acetylmuramic acid 6-phosphate => N-Acetylmuramate. N-Acetylmuramic acid 6-phosphate + H2O <=> N-Acetylmuramate + Orthophosphate (R11785, EC 3.1.3.105). Catalysed by N-acetyl-D-muramate 6-phosphate phosphatase: gph (BTJ_25).
3. N-Acetylmuramate => N-Acetylmuramic acid alpha-1-phosphate. N-Acetylmuramate + ATP <=> N-Acetylmuramic acid alpha-1-phosphate + ADP (R11024, EC 2.7.1.221). Catalysed by N-acetylmuramate 1-kinase: BTJ_1890.
4. N-Acetylmuramic acid alpha-1-phosphate => UDP-N-acetylmuramate. N-Acetylmuramic acid alpha-1-phosphate + UTP <=> UDP-N-acetylmuramate + Diphosphate (R11025, EC 2.7.7.99). Catalysed by N-acetyl-alpha-D-muramate 1-phosphate uridylyltransferase: BTJ_1891.

## UDP-Glc biosynthesis, Glc => UDP-Glc (module M00549, complete in this genome)
1. alpha-D-Glucose => alpha-D-Glucose 6-phosphate. ATP + alpha-D-Glucose <=> ADP + alpha-D-Glucose 6-phosphate (R01786, EC 2.7.1.2). Catalysed by glucokinase: glk (BTJ_3312).
2. alpha-D-Glucose 6-phosphate => D-Glucose 1-phosphate. D-Glucose 1-phosphate <=> alpha-D-Glucose 6-phosphate (R00959, EC 5.4.2.2). Catalysed by phosphomannomutase / phosphoglucomutase: BTJ_3232.
3. D-Glucose 1-phosphate => UDP-glucose. UTP + D-Glucose 1-phosphate <=> Diphosphate + UDP-glucose (R00289, EC 2.7.7.9). Catalysed by UTP--glucose-1-phosphate uridylyltransferase: galU (BTJ_1062), galU (BTJ_3124), galU (BTJ_5021).

## GDP-6-deoxy-Tal biosynthesis, GDP-Man => GDP-6-deoxy-Tal (module M01019, complete in this genome)
1. GDP-mannose => GDP-4-dehydro-6-deoxy-D-mannose. Reaction R00888 (gmd), as in step 4 of module M01006.
2. GDP-4-dehydro-6-deoxy-D-mannose => GDP-6-deoxy-D-talose. GDP-6-deoxy-D-talose + NAD+ <=> GDP-4-dehydro-6-deoxy-D-mannose + NADH + H+ (R03396, EC 1.1.1.135). Catalysed by GDP-6-deoxy-D-talose 4-dehydrogenase: BTJ_3093, BTJ_5012. Alternatively: GDP-6-deoxy-D-talose + NADP+ <=> GDP-4-dehydro-6-deoxy-D-mannose + NADPH + H+ (R03398, EC 1.1.1.135). Catalysed by GDP-6-deoxy-D-talose 4-dehydrogenase: BTJ_3093, BTJ_5012.

## CDP-Tyv biosynthesis, Glc-1P => CDP-Par => CDP-Tyv (module M01029, partly present)
1. D-Glucose 1-phosphate => CDP-glucose. CTP + D-Glucose 1-phosphate <=> Diphosphate + CDP-glucose (R00956, EC 2.7.7.33). Catalysed by glucose-1-phosphate cytidylyltransferase: rfbF (BTJ_3897).
2. CDP-glucose => CDP-4-dehydro-6-deoxy-D-glucose. CDP-glucose <=> CDP-4-dehydro-6-deoxy-D-glucose + H2O (R02426, EC 4.2.1.45). Catalysed by CDP-glucose 4,6-dehydratase: rfbG (BTJ_3896).
3. CDP-4-dehydro-6-deoxy-D-glucose => CDP-4-dehydro-3,6-dideoxy-D-glucose. CDP-4-dehydro-3,6-dideoxy-D-glucose + NAD+ + H2O <=> CDP-4-dehydro-6-deoxy-D-glucose + NADH + H+ (R03391, EC 1.17.1.1). Catalysed by CDP-4-dehydro-6-deoxyglucose reductase, E3: BTJ_1629; CDP-4-dehydro-6-deoxyglucose reductase, E1: ddhC (BTJ_3895). Alternatively: CDP-4-dehydro-3,6-dideoxy-D-glucose + NADP+ + H2O <=> CDP-4-dehydro-6-deoxy-D-glucose + NADPH + H+ (R03392, EC 1.17.1.1). Catalysed by CDP-4-dehydro-6-deoxyglucose reductase, E3: BTJ_1629; CDP-4-dehydro-6-deoxyglucose reductase, E1: ddhC.
4. CDP-4-dehydro-3,6-dideoxy-D-glucose => CDP-3,6-dideoxy-D-glucose. Reaction R04265. No gene is listed for this step.
5. CDP-3,6-dideoxy-D-glucose => CDP-3,6-dideoxy-D-mannose. Reaction R04266. No gene is listed for this step.

## GDP-DDmanHep biosynthesis, sedoheptulose-7P => GDP-DDmanHep (module M01028, partly present)
1. Sedoheptulose 7-phosphate <=> D-glycero-alpha-D-manno-Heptose 7-phosphate (R09769, EC 5.3.1.28). Catalysed by D-sedoheptulose 7-phosphate isomerase: gmhA.
2. D-glycero-alpha-D-manno-Heptose 7-phosphate => D-glycero-alpha-D-manno-Heptose 1,7-bisphosphate. Reaction R09770. No gene is listed for this step.
3. D-glycero-alpha-D-manno-Heptose 1,7-bisphosphate => D-glycero-alpha-D-manno-Heptose 1-phosphate. D-glycero-alpha-D-manno-Heptose 1,7-bisphosphate + H2O <=> D-glycero-alpha-D-manno-Heptose 1-phosphate + Orthophosphate (R09771, EC 3.1.3.83). Catalysed by D-glycero-D-manno-heptose 1,7-bisphosphate phosphatase: BTJ_1881.
4. D-glycero-alpha-D-manno-Heptose 1-phosphate => GDP-D-glycero-alpha-D-manno-heptose. Reaction R09772. No gene is listed for this step.

## Further reactions
  UDP-glucose => UDP-glucuronate. UDP-glucose + H2O + 2 NAD+ <=> UDP-glucuronate + 2 NADH + 2 H+ (R00286, EC 1.1.1.22). Catalysed by UDPglucose 6-dehydrogenase: BTJ_38, BTJ_4870.
  UDP-N-acetyl-alpha-D-glucosamine <=> UDP-N-acetyl-D-mannosamine (R00420, EC 5.1.3.14). Catalysed by UDP-N-acetylglucosamine 2-epimerase (non-hydrolysing): BTJ_4671.
  UDP-glucose <=> UDP-alpha-D-galactose (R00291, EC 5.1.3.2). Catalysed by UDP-glucose 4-epimerase: galE (BTJ_3228).
  dTDP-6-deoxy-beta-L-talose <=> dTDP-L-rhamnose (R10279, EC 5.1.3.25). Catalysed by dTDP-L-rhamnose 4-epimerase: BTJ_3219.
  alpha-D-Glucose 6-phosphate <=> D-Fructose 6-phosphate (R13199, EC 5.3.1.9). Catalysed by glucose-6-phosphate isomerase: BTJ_572.
  N-Acetyl-D-glucosamine => N-Acetyl-alpha-D-glucosamine 1-phosphate. N-Acetyl-D-glucosamine + ATP <=> N-Acetyl-alpha-D-glucosamine 1-phosphate + ADP (R08968, EC 2.7.1.162, 2.7.1.-). Catalysed by N-acetylmuramate 1-kinase: BTJ_1890.
  D-Fructose => D-Fructose 6-phosphate. ATP + D-Fructose <=> ADP + D-Fructose 6-phosphate (R00760, EC 2.7.1.4). Catalysed by fructokinase: BTJ_1733, BTJ_2165.

## Modules complete in this genome
  CMP-KDO biosynthesis, ribulose-5P => CMP-KDO (M00063)
  ADP-LDmanHep biosynthesis, sedoheptulose-7P => ADP-LDmanHep (M00064)
  UDP-Glc biosynthesis, Glc => UDP-Glc (M00549)
  dTDP-L-Rha biosynthesis, Glc-1P => dTDP-L-Rha (M00793)
  UDP-GlcNAc biosynthesis, prokaryotes, Fru-6P => UDP-GlcNAc (M00909)
  UDP-MurNAc biosynthesis, Fru-6P => UDP-MurNAc (M00995)
  GDP-D-Rha4N biosynthesis, Fru-6P => GDP-D-Rha4N (M01006)
  UDP-MurNAc biosynthesis, anhMurNAc => UDP-MurNAc (M00996)
  GDP-Man biosynthesis, Fru-6P => GDP-Man (M01000)
  GDP-6-deoxy-Tal biosynthesis, GDP-Man => GDP-6-deoxy-Tal (M01019)
